Vitamin B2 metabolism in Campylobacter jejuni subsp jejuni 6399
Subsystem of AGORA2 Campylobacter jejuni subsp jejuni 6399, a genome-scale metabolic model of Campylobacter jejuni subsp jejuni 6399, version 2.01. It holds 11 reactions and 11 genes.

1. 3,4-Dihydroxy-2-butanone-4-phosphate synthase, EC 4.1.99.12
   D-ribulose 5-phosphate(2-) -> 3,4-dihydroxy-2-butanone 4-phosphate + Formate + H+  (cytosol)
   Genes: 1111074.3.764_6.peg

2. riboflavin synthase, EC 2.5.1.9
   4-(1-D-Ribitylamino)-5-aminouracil + 3,4-dihydroxy-2-butanone 4-phosphate -> 6,7-Dimethyl-8-(1-D-ribityl)lumazine + 2 H2O + phosphate  (cytosol)
   Genes: 1111074.3.1397_8.peg

3. riboflavin synthase, EC 2.5.1.9
   2 6,7-Dimethyl-8-(1-D-ribityl)lumazine -> 4-(1-D-Ribitylamino)-5-aminouracil + Riboflavin  (cytosol)
   Genes: 1111074.3.651_10.peg

4. Riboflavin Kinase, EC 2.7.1.26
   ATP + Riboflavin -> ADP + FMN + H+  (cytosol)
   Genes: 1111074.3.40_17_19.peg

5. FMN Adenylyltransferase, EC 2.7.7.2
   ATP + FMN + H+ -> FAD + Diphosphate  (cytosol)
   Genes: 1111074.3.40_17_19.peg

6. diaminohydroxyphosphoribosylaminopryrimidine deaminase (25drapp), EC 3.5.4.26
   2,5-Diamino-6-(ribosylamino)-4-(3H)-pyrimidinone 5-phosphate + H2O + H+ -> 5-Amino-6-(5-phosphoribosylamino)uracil + Ammonium  (cytosol)
   Genes: 1111074.3."448_2_5.peg or 1111074.3.973_4".peg

7. 5-amino-6-(5-phosphoribosylamino)uracil reductase, EC 1.1.1.193
   5-Amino-6-(5-phosphoribosylamino)uracil + H+ + NADPH -> 5-Amino-6-(5-phosphoribitylamino)uracil + NADP+  (cytosol)
   Genes: 1111074.3.448_2_5.peg

8. pyrimidine phosphatase, EC 3.1.3.-
   5-Amino-6-(5-phosphoribitylamino)uracil + H2O -> 4-(1-D-Ribitylamino)-5-aminouracil + phosphate  (cytosol)

9. GTP cyclohydrolase II, EC 3.5.4.25
   GTP + 3 H2O -> 2,5-Diamino-6-hydroxy-4-(5-phosphoribosylamino)-pyrimidine + Formate + 2 H+ + Diphosphate  (cytosol)
   Genes: 1111074.3."525.peg or 1111074.3.764_6".peg

10. diaminohydroxyphosphoribosylaminopyrimidine deaminase, EC 3.5.4.26
   2,5-Diamino-6-hydroxy-4-(5-phosphoribosylamino)-pyrimidine + H2O + H+ -> 5-Amino-6-(5-phosphoribosylamino)uracil + Ammonium  (cytosol)
   Genes: CJMHH3_RS02335 and CJMHH3_RS02335

11. GTP diphosphokinase, EC 2.7.6.5
   ATP + GTP -> AMP + Guanosine 3-diphosphate 5-triphosphate + H+  (cytosol)
   Genes: CJMHH3_RS03670